Transport, Outer Membrane Porin in an organism or community that the file does not name (part 1 of 2)
Subsystem of SRR9219846.asm1 (Gibbons-Lab/2021_microbiome_course_data), a genome-scale metabolic model of an organism or community that the file does not name. It holds 286 reactions and 12 genes.
The model file names no subsystems; reactions are grouped by the subsystem or pathway that their identifiers have in BiGG, VMH, KEGG or MetaCyc, so a group may be only a fragment of its pathway.

- (R)-Propane-1,2-diol [extracellular space] <-> (R)-Propane-1,2-diol [periplasm]. (R)-Propane-1,2-diol transport via diffusion (extracellular to periplasm), encoded by k141_123_26 or k141_20_21 or k141_214_20 or k141_291_1. MetaNetX MNXR94683.
- (S)-Propane-1,2-diol [extracellular space] <-> (S)-Propane-1,2-diol [periplasm]. (S)-Propane-1,2-diol transport via diffusion (extracellular to periplasm), encoded by k141_123_26 or k141_20_21 or k141_214_20 or k141_291_1. MetaNetX MNXR94684.
- 2',3'-Cyclic AMP [extracellular space] <-> 2',3'-Cyclic AMP [periplasm]. 23cAMP transport via diffusion (extracellular to periplasm), encoded by k141_123_26 or k141_129_67 or k141_20_21 or k141_214_20 or k141_291_1. MetaNetX MNXR94718.
- 2',3'-Cyclic CMP [extracellular space] <-> 2',3'-Cyclic CMP [periplasm]. 23cCMP transport via diffusion (extracellular to periplasm), encoded by k141_123_26 or k141_129_67 or k141_20_21 or k141_214_20 or k141_291_1. MetaNetX MNXR94720.
- 2',3'-Cyclic GMP [extracellular space] <-> 2',3'-Cyclic GMP [periplasm]. 23cGMP transport via diffusion (extracellular to periplasm), encoded by k141_123_26 or k141_129_67 or k141_20_21 or k141_214_20 or k141_291_1. MetaNetX MNXR94721.
- 2',3'-Cyclic UMP [extracellular space] <-> 2',3'-Cyclic UMP [periplasm]. 23cUMP transport via diffusion (extracellular to periplasm), encoded by k141_123_26 or k141_129_67 or k141_20_21 or k141_214_20 or k141_291_1. MetaNetX MNXR94726.
- 2,3-diaminopropionate [extracellular space] <-> 2,3-diaminopropionate [periplasm]. 2,3-diaminopropionate transport via diffusion, encoded by k141_123_26 or k141_129_67 or k141_20_21 or k141_214_20 or k141_291_1. MetaNetX MNXR94728.
- Meso-2,6-Diaminoheptanedioate [extracellular space] <-> Meso-2,6-Diaminoheptanedioate [periplasm]. Meso-2,6-Diaminoheptanedioate transport via diffusion (extracellular to periplasm), encoded by k141_123_26 or k141_129_67 or k141_20_21 or k141_214_20 or k141_291_1. MetaNetX MNXR94741.
- D-Glycerate 2-phosphate [extracellular space] <-> D-Glycerate 2-phosphate [periplasm]. D Glycerate 2 phosphate transport via diffusion extracellular to periplasm, encoded by k141_123_26 or k141_20_21 or k141_214_20 or k141_291_1. MetaNetX MNXR94826.
- 3,4-Dihydroxyphenylacetaldehyde [extracellular space] <-> 3,4-Dihydroxyphenylacetaldehyde [periplasm]. Dihydroxyphenylacetaldehyde transport via diffusion (extracellular to periplasm), encoded by k141_123_26 or k141_129_67 or k141_20_21 or k141_214_20 or k141_291_1. MetaNetX MNXR94848.
- 3 AMP [extracellular space] <-> 3 AMP [periplasm]. 3AMP transport via diffusion (extracellular to periplasm), encoded by k141_123_26 or k141_129_67 or k141_20_21 or k141_214_20 or k141_291_1. MetaNetX MNXR94857.
- 3 CMP [extracellular space] <-> 3 CMP [periplasm]. 3CMP transport via diffusion (extracellular to periplasm), encoded by k141_123_26 or k141_129_67 or k141_20_21 or k141_214_20 or k141_291_1. MetaNetX MNXR94861.
- Guanosine 3 phosphate [extracellular space] <-> Guanosine 3 phosphate [periplasm]. 3GMP transport via diffusion (extracellular to periplasm), encoded by k141_123_26 or k141_129_67 or k141_20_21 or k141_214_20 or k141_291_1. MetaNetX MNXR94868.
- L-alanine-D-glutamate-meso-2,6-diaminoheptanedioate [extracellular space] <-> L-alanine-D-glutamate-meso-2,6-diaminoheptanedioate [periplasm]. LalaDgluMdap (tripeptide) transport via diffusion (extracellular to periplasm), encoded by k141_123_26 or k141_129_67 or k141_20_21 or k141_214_20 or k141_291_1. MetaNetX MNXR94971.
- 3-Phospho-D-glycerate [extracellular space] <-> 3-Phospho-D-glycerate [periplasm]. 3 Phospho D glycerate transport via diffusion extracellular to periplasm, encoded by k141_123_26 or k141_20_21 or k141_214_20 or k141_291_1. MetaNetX MNXR94974.
- 3 UMP [extracellular space] <-> 3 UMP [periplasm]. 3UMP transport via diffusion (extracellular to periplasm), encoded by k141_123_26 or k141_129_67 or k141_20_21 or k141_214_20 or k141_291_1. MetaNetX MNXR94983.
- 3 Hydroxyphenylacetic acid C8H8O3 [extracellular space] <-> 3 Hydroxyphenylacetic acid C8H8O3 [periplasm]. 3 hydroxyphenylacetic acid transport via diffusion extracellular to periplasm, encoded by k141_123_26 or k141_20_21 or k141_214_20 or k141_291_1. MetaNetX MNXR94986.
- 4-Hydroxyphenylacetaldehyde [extracellular space] <-> 4-Hydroxyphenylacetaldehyde [periplasm]. 4-hydroxyphenylacetaldehyde transport via diffusion (extracellular to periplasm), encoded by k141_123_26 or k141_129_67 or k141_20_21 or k141_214_20 or k141_291_1. MetaNetX MNXR95017.
- L-alanine-D-glutamate-meso-2,6-diaminoheptanedioate-D-alanine [extracellular space] <-> L-alanine-D-glutamate-meso-2,6-diaminoheptanedioate-D-alanine [periplasm]. LalaDgluMdapDala (pentapeptide) transport via diffusion (extracellular to periplasm), encoded by k141_123_26 or k141_129_67 or k141_20_21 or k141_214_20 or k141_291_1. MetaNetX MNXR95051.
- 4 Hydroxyphenylacetic acid C8H8O3 [extracellular space] <-> 4 Hydroxyphenylacetic acid C8H8O3 [periplasm]. 4 hydroxyphenylacetate transport via diffusion extracellular to periplasm, encoded by k141_123_26 or k141_20_21 or k141_214_20 or k141_291_1. Rhea 33175, 33176; MetaNetX MNXR137954.
- 5-Dehydro-D-gluconate [extracellular space] <-> 5-Dehydro-D-gluconate [periplasm]. 5-Dehydro-D-gluconate transport via diffusion (extracellular to periplasm), encoded by k141_123_26 or k141_129_67 or k141_20_21 or k141_214_20 or k141_291_1. MetaNetX MNXR95067.
- 5-Methylthio-D-ribose [extracellular space] <-> 5-Methylthio-D-ribose [periplasm]. 5-Methylthio-D-ribose transport via proton diffusion (extracellular to periplasm), encoded by k141_123_26 or k141_20_21 or k141_214_20 or k141_291_1. Rhea 34955, 34956; MetaNetX MNXR95091.
- 4-Aminobutanoate [extracellular space] <-> 4-Aminobutanoate [periplasm]. 4-aminobutyrate transport via diffusion (extracellular to periplasm), encoded by k141_123_26 or k141_129_67 or k141_20_21 or k141_214_20 or k141_291_1. Rhea 35035, 35036; MetaNetX MNXR94993.
- Acetoacetate [extracellular space] <-> Acetoacetate [periplasm]. Acetoacetate transport via diffusion (extracellular to periplasm), encoded by k141_123_26 or k141_20_21 or k141_214_20 or k141_291_1. Rhea 29751, 29752; MetaNetX MNXR95208.
- Acetaldehyde [extracellular space] <-> Acetaldehyde [periplasm]. Acetaldehyde transport via diffusion (extracellular to periplasm), encoded by k141_123_26 or k141_129_67 or k141_20_21 or k141_214_20 or k141_291_1. MetaNetX MNXR95212.
- N-Acetyl-D-galactosamine 1-phosphate [extracellular space] <-> N-Acetyl-D-galactosamine 1-phosphate [periplasm]. N-acetyl-D-galactosamine 1-phosphate transport via diffusion (extracellular to periplasm), encoded by k141_123_26 or k141_129_67 or k141_20_21 or k141_214_20 or k141_291_1. MetaNetX MNXR95234.
- N-Acetyl-D-galactosamine [extracellular space] <-> N-Acetyl-D-galactosamine [periplasm]. N-acetyl-D-galactosamine transport via diffusion (extracellular to periplasm), encoded by k141_123_26 or k141_129_67 or k141_20_21 or k141_214_20 or k141_291_1. MetaNetX MNXR95244.
- N-Acetyl-D-glucosamine 1-phosphate [extracellular space] <-> N-Acetyl-D-glucosamine 1-phosphate [periplasm]. N-acetyl-D-glucosamine 1-phosphate transport via diffusion (extracellular to periplasm), encoded by k141_123_26 or k141_129_67 or k141_20_21 or k141_214_20 or k141_291_1. MetaNetX MNXR95246.
- N-Acetyl-D-glucosamine [extracellular space] <-> N-Acetyl-D-glucosamine [periplasm]. N-Acetyl-D-glucosamine transport via diffusion (extracellular to periplasm), encoded by k141_123_26 or k141_129_67 or k141_20_21 or k141_214_20 or k141_291_1. MetaNetX MNXR95252.
- N-Acetyl-D-mannosamine [extracellular space] <-> N-Acetyl-D-mannosamine [periplasm]. N-acetyl-D-mannosamine transport via diffusion (extracellular to periplasm), encoded by k141_123_26 or k141_129_67 or k141_20_21 or k141_214_20 or k141_291_1. MetaNetX MNXR95277.
- N-Acetylmuramate [extracellular space] -> N-Acetylmuramate [periplasm]. N-acetylmuramate transport via diffusion (extracellular to periplasm), encoded by k141_123_26 or k141_129_67 or k141_20_21 or k141_214_20 or k141_291_1. MetaNetX MNXR95279.
- Cis-Aconitate [extracellular space] <-> Cis-Aconitate [periplasm]. Cisaconitat transport via diffusion extracellular to periplasm, encoded by k141_123_26 or k141_20_21 or k141_214_20 or k141_291_1. MetaNetX MNXR95381.
- O-Acetyl-L-serine [extracellular space] <-> O-Acetyl-L-serine [periplasm]. O-Acetyl-L-serine transport via diffusion (extracellular to periplasm), encoded by k141_123_26 or k141_129_67 or k141_20_21 or k141_214_20 or k141_291_1. Rhea 29659, 29660; MetaNetX MNXR95416.
- Acetate [extracellular space] <-> Acetate [periplasm]. Acetate transport via diffusion (extracellular to periplasm), encoded by k141_123_26 or k141_129_67 or k141_20_21 or k141_214_20 or k141_291_1. Rhea 27814, 27815; MetaNetX MNXR95431.
- Adenine [extracellular space] <-> Adenine [periplasm]. Adenine transport via diffusion (extracellular to periplasm), encoded by k141_123_26 or k141_129_67 or k141_20_21 or k141_214_20 or k141_291_1. MetaNetX MNXR95445.
- 2-Aminoethylphosphonate [extracellular space] <-> 2-Aminoethylphosphonate [periplasm]. AEP transport via diffusion extracellular to periplasm, encoded by k141_123_26 or k141_20_21 or k141_214_20 or k141_291_1. MetaNetX MNXR95499.
- Agmatine [extracellular space] <-> Agmatine [periplasm]. Agmatine transport via diffusion (extracellular to periplasm), encoded by k141_123_26 or k141_129_67 or k141_20_21 or k141_214_20 or k141_291_1. MetaNetX MNXR95556.
- Aminoimidazole-riboside [extracellular space] <-> Aminoimidazole-riboside [periplasm]. Aminoimidazole riboside transport via diffusion extracellular to periplasm, encoded by k141_123_26 or k141_20_21 or k141_214_20 or k141_291_1. MetaNetX MNXR95648.
- 2-Oxoglutarate [extracellular space] <-> 2-Oxoglutarate [periplasm]. Alpha-ketoglutarate transport via diffusion (extracellular to periplasm), encoded by k141_123_26 or k141_129_67 or k141_20_21 or k141_214_20 or k141_291_1. MetaNetX MNXR95663.
- D-Alanyl-D-alanine [extracellular space] <-> D-Alanyl-D-alanine [periplasm]. D-alanyl-D-alanine (DalaDala) transport via diffusion (extracellular to periplasm), encoded by k141_123_26 or k141_129_67 or k141_20_21 or k141_214_20 or k141_291_1. MetaNetX MNXR95679.
- L-Alanine [extracellular space] <-> L-Alanine [periplasm]. L-alanine transport via diffusion (extracellular to periplasm), encoded by k141_123_26 or k141_129_67 or k141_20_21 or k141_214_20 or k141_291_1. MetaNetX MNXR95706.
- Allantoin [extracellular space] <-> Allantoin [periplasm]. Allantoin transport via diffusion (extracellular to periplasm), encoded by k141_123_26 or k141_20_21 or k141_214_20 or k141_291_1. MetaNetX MNXR95771.
- D-Allose [extracellular space] <-> D-Allose [periplasm]. Allose transport via diffusion (extracellular to periplasm), encoded by k141_123_26 or k141_129_67 or k141_20_21 or k141_214_20 or k141_291_1. MetaNetX MNXR95776.
- AMP [extracellular space] <-> AMP [periplasm]. AMP transport via diffusion (extracellular to periplasm), encoded by k141_123_26 or k141_129_67 or k141_20_21 or k141_214_20 or k141_291_1. MetaNetX MNXR95830.
- N-Acetyl-D-glucosamine(anhydrous)N-Acetylmuramic acid [extracellular space] <-> N-Acetyl-D-glucosamine(anhydrous)N-Acetylmuramic acid [periplasm]. GlcNAc-anhMurNAc transport via diffusion (extracellular to periplasm), encoded by k141_123_26 or k141_129_67 or k141_20_21 or k141_214_20 or k141_291_1. MetaNetX MNXR95839.
- Arbutin [extracellular space] -> Arbutin [periplasm]. Arbutin transport via diffusion (extracellular to periplasm), encoded by k141_123_26 or k141_20_21 or k141_214_20 or k141_291_1. Rhea 35023, 35024; MetaNetX MNXR95933.
- L-Arabinose [extracellular space] <-> L-Arabinose [periplasm]. L-arabinose transport via diffusion (extracellular to periplasm), encoded by k141_123_26 or k141_129_67 or k141_20_21 or k141_214_20 or k141_291_1. MetaNetX MNXR95913.
- L-Arginine [extracellular space] <-> L-Arginine [periplasm]. L-arginine transport via diffusion (extracellular to periplasm), encoded by k141_123_26 or k141_129_67 or k141_20_21 or k141_214_20 or k141_291_1. Rhea 32143, 32144; MetaNetX MNXR95951.
- L-Ascorbate [extracellular space] <-> L-Ascorbate [periplasm]. L-ascorbate transport via diffusion (extracellular to periplasm), encoded by k141_123_26 or k141_129_67 or k141_20_21 or k141_214_20 or k141_291_1. MetaNetX MNXR138070.
- L-Asparagine [extracellular space] <-> L-Asparagine [periplasm]. L-asparagine transport via diffusion (extracellular to periplasm), encoded by k141_123_26 or k141_129_67 or k141_20_21 or k141_214_20 or k141_291_1. MetaNetX MNXR96069.
- Arsenite [extracellular space] <-> Arsenite [periplasm]. Arsenite transport via diffusion (extracellular to periplasm), encoded by k141_123_26 or k141_129_67 or k141_20_21 or k141_214_20 or k141_291_1. MetaNetX MNXR96073.
- L-Aspartate [extracellular space] <-> L-Aspartate [periplasm]. L-aspartate transport via diffusion (extracellular to periplasm), encoded by k141_123_26 or k141_129_67 or k141_20_21 or k141_214_20 or k141_291_1. MetaNetX MNXR96107.
- Beta-Alanine [extracellular space] <-> Beta-Alanine [periplasm]. Beta-alanine transport via diffusion (extracellular to periplasm), encoded by k141_123_26 or k141_129_67 or k141_20_21 or k141_214_20 or k141_291_1. MetaNetX MNXR95682.
- Biotin [extracellular space] <-> Biotin [periplasm]. Biotin transport via diffusion (extracellular to periplasm), encoded by k141_123_26 or k141_20_21 or k141_214_20 or k141_291_1. Rhea 28458, 28459; MetaNetX MNXR96333.
- Butanesulfonate [extracellular space] <-> Butanesulfonate [periplasm]. Butanesulfonate transport via diffusion (extracellular to periplasm), encoded by k141_123_26 or k141_129_67 or k141_20_21 or k141_214_20 or k141_291_1. MetaNetX MNXR96351.
- Butyrate (n-C4:0) [extracellular space] <-> Butyrate (n-C4:0) [periplasm]. Butyrate transport via diffusion (extracellular to periplasm), encoded by k141_123_26 or k141_129_67 or k141_20_21 or k141_214_20 or k141_291_1. MetaNetX MNXR96352.
- Calcium [extracellular space] <-> Calcium [periplasm]. Calcium (Ca+2) transport via diffusion (extracellular to periplasm) (EC 3.6.3.8), encoded by k141_123_26 or k141_129_67 or k141_20_21 or k141_214_20 or k141_291_1. Rhea 29671, 29672; MetaNetX MNXR96436.
- Cadmium [extracellular space] <-> Cadmium [periplasm]. Cadmium (Cd+2) transport via diffusion (extracellular to periplasm), encoded by k141_123_26 or k141_129_67 or k141_20_21 or k141_214_20 or k141_291_1. Rhea 28707, 28708; MetaNetX MNXR96499.
- Cys Gly [extracellular space] <-> Cys Gly [periplasm]. L-Cysteinylglycine transport via diffusion (extracellular to periplasm), encoded by k141_123_26 or k141_129_67 or k141_20_21 or k141_214_20 or k141_291_1. MetaNetX MNXR96658.
- Choline [extracellular space] <-> Choline [periplasm]. Choline transport via diffusion (extracellular to periplasm), encoded by k141_123_26 or k141_129_67 or k141_20_21 or k141_214_20 or k141_291_1. Rhea 32751, 32752; MetaNetX MNXR96693.
- N,N'-diacetylchitobiose [extracellular space] <-> N,N'-diacetylchitobiose [periplasm]. Chitobiose transport via diffusion (extracellular to periplasm), encoded by k141_123_26 or k141_20_21 or k141_214_20 or k141_238_35 or k141_291_1. MetaNetX MNXR138171.
- Citrate [extracellular space] <-> Citrate [periplasm]. Citrate transport via diffusion (extracellular to periplasm), encoded by k141_123_26 or k141_20_21 or k141_214_20 or k141_291_1. Rhea 33183, 33184; MetaNetX MNXR96756.
- Cellobiose [extracellular space] <-> Cellobiose [periplasm]. Cellobiose transport transport via diffusion extracellular to periplasm, encoded by k141_123_26 or k141_20_21 or k141_214_20 or k141_291_1. MetaNetX MNXR96760.
- Chloride [extracellular space] <-> Chloride [periplasm]. Chloride (Cl-1) transport via diffusion (extracellular to periplasm), encoded by k141_123_26 or k141_129_67 or k141_20_21 or k141_214_20 or k141_291_1. Rhea 29823, 29824; MetaNetX MNXR96797.
- CMP [extracellular space] <-> CMP [periplasm]. CMP transport via diffusion (extracellular to periplasm), encoded by k141_123_26 or k141_129_67 or k141_20_21 or k141_214_20 or k141_291_1. MetaNetX MNXR96806.
- Chloramphenicol [extracellular space] <-> Chloramphenicol [periplasm]. Chloramphenicol transport via diffusion (extracellular to periplasm), encoded by k141_123_26 or k141_20_21 or k141_214_20 or k141_291_1. Rhea 35287, 35288; MetaNetX MNXR96808.
- CO2 [extracellular space] <-> CO2 [periplasm]. CO2 transport via diffusion (extracellular to periplasm), encoded by k141_123_26 or k141_129_67 or k141_20_21 or k141_214_20 or k141_291_1 (can also be spontaneous). MetaNetX MNXR96810.
- Co2+ [extracellular space] <-> Co2+ [periplasm]. Cobalt (Co+2) transport via diffusion (extracellular to periplasm), encoded by k141_123_26 or k141_129_67 or k141_20_21 or k141_214_20 or k141_291_1. Rhea 28578, 28579; MetaNetX MNXR96821.
- L-Carnitine [extracellular space] <-> L-Carnitine [periplasm]. L-carnitine transport via diffusion (extracellular to periplasm), encoded by k141_123_26 or k141_129_67 or k141_20_21 or k141_214_20 or k141_291_1. Rhea 34959, 34960; MetaNetX MNXR96906.
- Cytosine [extracellular space] <-> Cytosine [periplasm]. Cytosine transport via diffusion (extracellular to periplasm), encoded by k141_123_26 or k141_129_67 or k141_20_21 or k141_214_20 or k141_291_1. MetaNetX MNXR96928.
- Copper [extracellular space] <-> Copper [periplasm]. Copper (Cu+2) transport via diffusion (extracellular to periplasm), encoded by k141_123_26 or k141_129_67 or k141_20_21 or k141_214_20 or k141_291_1. Rhea 28703, 28704; MetaNetX MNXR96951.
- Cu+ [extracellular space] <-> Cu+ [periplasm]. Copper (Cu+1) transport via diffusion (extracellular to periplasm), encoded by k141_123_26 or k141_129_67 or k141_20_21 or k141_214_20 or k141_291_1. MetaNetX MNXR96954.
- Hydrogen cyanide [extracellular space] <-> Hydrogen cyanide [periplasm]. Cyanide transport via diffusion (extracellular to periplasm), encoded by k141_123_26 or k141_129_67 or k141_20_21 or k141_214_20 or k141_291_1. MetaNetX MNXR96957.
- Cyanate [extracellular space] <-> Cyanate [periplasm]. Cyanate transport via diffusion (extracellular to periplasm), encoded by k141_123_26 or k141_129_67 or k141_20_21 or k141_214_20 or k141_291_1. MetaNetX MNXR96963.
- D-Cysteine [extracellular space] <-> D-Cysteine [periplasm]. D-cysteine transport via diffusion (extracellular to periplasm), encoded by k141_123_26 or k141_129_67 or k141_20_21 or k141_214_20 or k141_291_1. MetaNetX MNXR96997.
- L-Cysteine [extracellular space] <-> L-Cysteine [periplasm]. L-cysteine transport via diffusion (extracellular to periplasm), encoded by k141_123_26 or k141_129_67 or k141_20_21 or k141_214_20 or k141_291_1. Rhea 29655, 29656; MetaNetX MNXR97029.
- Cytidine [extracellular space] <-> Cytidine [periplasm]. Cytidine transport via diffusion (extracellular to periplasm), encoded by k141_123_26 or k141_129_67 or k141_20_21 or k141_214_20 or k141_291_1. MetaNetX MNXR97043.
- D-Alanine [extracellular space] <-> D-Alanine [periplasm]. D-Alanine transport via diffusion (extracellular to periplasm), encoded by k141_123_26 or k141_129_67 or k141_20_21 or k141_214_20 or k141_291_1. MetaNetX MNXR95702.
- DAMP [extracellular space] <-> DAMP [periplasm]. DAMP transport via diffusion (extracellular to periplasm), encoded by k141_123_26 or k141_129_67 or k141_20_21 or k141_214_20 or k141_291_1. MetaNetX MNXR97136.
- 1,5-Diaminopentane [extracellular space] <-> 1,5-Diaminopentane [periplasm]. 1,5-Diaminopentane transport via diffusion (extracellular to periplasm), encoded by k141_123_26 or k141_129_67 or k141_20_21 or k141_214_20 or k141_291_1. MetaNetX MNXR97147.
- D Arabinose [extracellular space] <-> D Arabinose [periplasm]. D-arabinose transport via diffusion (extracellular to periplasm), encoded by k141_123_26 or k141_20_21 or k141_214_20 or k141_291_1. MetaNetX MNXR95912.
- Decanoate (n-C10:0) [extracellular space] <-> Decanoate (n-C10:0) [periplasm]. Decanoate transport via diffusion (extracellular to periplasm), encoded by k141_123_26 or k141_129_67 or k141_20_21 or k141_214_20 or k141_291_1. MetaNetX MNXR97181.
- DCMP [extracellular space] <-> DCMP [periplasm]. DCMP transport via diffusion (extracellular to periplasm), encoded by k141_123_26 or k141_129_67 or k141_20_21 or k141_214_20 or k141_291_1. MetaNetX MNXR97186.
- 2-Dehydro-3-deoxy-D-gluconate [extracellular space] <-> 2-Dehydro-3-deoxy-D-gluconate [periplasm]. 2-dehydro-3-deoxy-D-gluconate transport via diffusion (extracellular to periplasm), encoded by k141_123_26 or k141_129_67 or k141_20_21 or k141_214_20 or k141_291_1. MetaNetX MNXR138208.
- DGMP [extracellular space] <-> DGMP [periplasm]. DGMP transport via diffusion (extracellular to periplasm), encoded by k141_123_26 or k141_129_67 or k141_20_21 or k141_214_20 or k141_291_1. MetaNetX MNXR97322.
- Deoxyguanosine [extracellular space] <-> Deoxyguanosine [periplasm]. Deoxyguanosine transport via diffusion (extracellular to periplasm), encoded by k141_123_26 or k141_129_67 or k141_20_21 or k141_214_20 or k141_291_1. MetaNetX MNXR97324.
- Dihydroxyacetone [extracellular space] <-> Dihydroxyacetone [periplasm]. Dihydroxyacetone transport via diffusion (extracellular to periplasm), encoded by k141_123_26 or k141_129_67 or k141_20_21 or k141_214_20 or k141_291_1. MetaNetX MNXR97367.
- DIMP C10H12N4O7P [extracellular space] <-> DIMP C10H12N4O7P [periplasm]. DIMP transport via diffusion (extracellular to periplasm), encoded by k141_123_26 or k141_129_67 or k141_20_21 or k141_214_20 or k141_291_1. MetaNetX MNXR97463.
- Deoxyinosine [extracellular space] <-> Deoxyinosine [periplasm]. Deoxyinosine transport via diffusion (extracellular to periplasm), encoded by k141_123_26 or k141_129_67 or k141_20_21 or k141_214_20 or k141_291_1. MetaNetX MNXR97466.
- Dimethyl sulfoxide [extracellular space] <-> Dimethyl sulfoxide [periplasm]. Dimethyl sulfoxide transport via diffusion (extracellular to periplasm), encoded by k141_123_26 or k141_129_67 or k141_20_21 or k141_214_20 or k141_291_1. Rhea 29699, 29700; MetaNetX MNXR97533.
- Dimethyl sulfide [extracellular space] <-> Dimethyl sulfide [periplasm]. Dimethyl sulfide transport via diffusion (extracellular to periplasm), encoded by k141_123_26 or k141_129_67 or k141_20_21 or k141_214_20 or k141_291_1. MetaNetX MNXR97534.
- Dopamine [extracellular space] <-> Dopamine [periplasm]. Dopamine transport via diffusion (extracellular to periplasm), encoded by k141_123_26 or k141_129_67 or k141_20_21 or k141_214_20 or k141_291_1. MetaNetX MNXR97758.
- Doxorubicin [extracellular space] <-> Doxorubicin [periplasm]. Doxorubicin transport via diffusion (extracellular to periplasm), encoded by k141_123_26 or k141_20_21 or k141_214_20 or k141_291_1. Rhea 35079, 35080; MetaNetX MNXR97760.
- Deoxyribose [extracellular space] <-> Deoxyribose [periplasm]. Deoxyribose transport via diffusion extracellular to periplasm, encoded by k141_123_26 or k141_20_21 or k141_214_20 or k141_291_1. MetaNetX MNXR97783.
- D-Serine [extracellular space] <-> D-Serine [periplasm]. D-serine transport via diffusion (extracellular to periplasm), encoded by k141_123_26 or k141_129_67 or k141_20_21 or k141_214_20 or k141_291_1. Rhea 29455, 29456; MetaNetX MNXR97799.
- DTMP [extracellular space] <-> DTMP [periplasm]. DTMP transport via diffusion (extracellular to periplasm), encoded by k141_123_26 or k141_129_67 or k141_20_21 or k141_214_20 or k141_291_1. MetaNetX MNXR97806.
- DUMP [extracellular space] <-> DUMP [periplasm]. DUMP transport via diffusion (extracellular to periplasm), encoded by k141_123_26 or k141_129_67 or k141_20_21 or k141_214_20 or k141_291_1. MetaNetX MNXR97813.
- D-Xylonate [extracellular space] <-> D-Xylonate [periplasm]. D-xylonate transport via diffusion (extracellular), encoded by k141_123_26 or k141_20_21 or k141_291_1.
- D-Lactate [extracellular space] <-> D-Lactate [periplasm]. D-lactate transport via diffusion (extracellular to periplasm), encoded by k141_123_26 or k141_129_67 or k141_20_21 or k141_214_20 or k141_291_1. MetaNetX MNXR97840.
- Ethanolamine [extracellular space] <-> Ethanolamine [periplasm]. Ethanolamine transport via diffusion (extracellular), encoded by k141_123_26 or k141_129_67 or k141_20_21 or k141_214_20 or k141_291_1. Rhea 32747, 32748; MetaNetX MNXR97974.
- Ethanesulfonate [extracellular space] <-> Ethanesulfonate [periplasm]. Ethanesulfonate transport via diffusion (extracellular to periplasm), encoded by k141_123_26 or k141_129_67 or k141_20_21 or k141_214_20 or k141_291_1. MetaNetX MNXR97978.
- Ethanol [extracellular space] <-> Ethanol [periplasm]. Ethanol transport via diffusion (extracellular to periplasm), encoded by k141_123_26 or k141_129_67 or k141_20_21 or k141_214_20 or k141_291_1. Rhea 35267, 35268; MetaNetX MNXR97980.
- D-Fructose 6-phosphate [extracellular space] <-> D-Fructose 6-phosphate [periplasm]. Fructose 6-phosphate transport via diffusion (extracellular to periplasm), encoded by k141_123_26 or k141_129_67 or k141_20_21 or k141_214_20 or k141_291_1. MetaNetX MNXR99076.
- Formaldehyde [extracellular space] <-> Formaldehyde [periplasm]. Formaldehyde transport via diffusion (extracellular to periplasm), encoded by k141_123_26 or k141_129_67 or k141_20_21 or k141_214_20 or k141_291_1. MetaNetX MNXR99238.
- Fe2+ [extracellular space] <-> Fe2+ [periplasm]. Iron (II) transport via diffusion (extracellular to periplasm), encoded by k141_123_26 or k141_129_67 or k141_20_21 or k141_214_20 or k141_291_1 or k141_85_68. Rhea 28486, 28487; MetaNetX MNXR99505.
- Iron (Fe3+) [extracellular space] <-> Iron (Fe3+) [periplasm]. Iron (III) transport via diffusion (extracellular to periplasm), encoded by k141_123_26 or k141_129_67 or k141_20_21 or k141_214_20 or k141_291_1. Rhea 34971, 34972; MetaNetX MNXR99522.
- Formamide [extracellular space] <-> Formamide [periplasm]. Formamide transport via diffusion extracellular to periplasm, encoded by k141_123_26 or k141_20_21 or k141_214_20 or k141_291_1. MetaNetX MNXR99611.
- Formate [extracellular space] <-> Formate [periplasm]. Formate transport via diffusion (extracellular to periplasm), encoded by k141_123_26 or k141_129_67 or k141_20_21 or k141_214_20 or k141_291_1. Rhea 29679, 29680; MetaNetX MNXR99620.
- Fructoselysine [extracellular space] <-> Fructoselysine [periplasm]. Fructoselysine transporter via diffusion (extracellular), encoded by k141_123_26 or k141_129_67 or k141_20_21 or k141_214_20 or k141_291_1. Rhea 28454, 28455; MetaNetX MNXR99657.
- D-Fructuronate [extracellular space] <-> D-Fructuronate [periplasm]. D-fructuronate transport via diffusion (extracellular), encoded by k141_123_26 or k141_129_67 or k141_20_21 or k141_214_20 or k141_291_1. MetaNetX MNXR99659.
- D-Fructose [extracellular space] <-> D-Fructose [periplasm]. D-fructose transport via diffusion (extracellular to periplasm), encoded by k141_123_26 or k141_129_67 or k141_20_21 or k141_214_20 or k141_291_1. MetaNetX MNXR99663.
- L-Fucose [extracellular space] <-> L-Fucose [periplasm]. L-fucose transport via diffusion (extracellular to periplasm), encoded by k141_123_26 or k141_129_67 or k141_20_21 or k141_214_20 or k141_291_1. MetaNetX MNXR99704.
- Fumarate [extracellular space] <-> Fumarate [periplasm]. Fumarate transport via diffusion (extracellular to periplasm), encoded by k141_123_26 or k141_129_67 or k141_20_21 or k141_214_20 or k141_291_1. MetaNetX MNXR99715.
- Fusidic acid [extracellular space] <-> Fusidic acid [periplasm]. Fusidic acid transport via diffusion (extracellular to periplasm), encoded by k141_123_26 or k141_20_21 or k141_214_20 or k141_291_1. Rhea 35103, 35104; MetaNetX MNXR99717.
- D-Glucose 1-phosphate [extracellular space] <-> D-Glucose 1-phosphate [periplasm]. D-glucose 1-phosphate transport via diffusion, encoded by k141_123_26 or k141_129_67 or k141_20_21 or k141_214_20 or k141_291_1. MetaNetX MNXR99849.
- Sn-Glycero-3-phosphocholine [extracellular space] <-> Sn-Glycero-3-phosphocholine [periplasm]. Glycero-3-phosphocholine transport via diffusion (extracellular to periplasm), encoded by k141_123_26 or k141_129_67 or k141_20_21 or k141_214_20 or k141_291_1. Rhea 32911, 32912; MetaNetX MNXR99874.
- Sn-Glycero-3-phosphoethanolamine [extracellular space] <-> Sn-Glycero-3-phosphoethanolamine [periplasm]. Glycero-3-phosphoethanolamine transport via diffusion (extracellular to periplasm), encoded by k141_123_26 or k141_129_67 or k141_20_21 or k141_214_20 or k141_291_1. MetaNetX MNXR99884.
- Glycerophosphoglycerol [extracellular space] <-> Glycerophosphoglycerol [periplasm]. Glycerophoglycerol transport via diffusion (extracellular to periplasm), encoded by k141_123_26 or k141_129_67 or k141_20_21 or k141_214_20 or k141_291_1. MetaNetX MNXR99886.
- Sn-Glycero-3-phospho-1-inositol [extracellular space] <-> Sn-Glycero-3-phospho-1-inositol [periplasm]. Glycero-3-phospho-1-inositol transport via diffusion (extracellular to periplasm), encoded by k141_123_26 or k141_129_67 or k141_20_21 or k141_214_20 or k141_291_1. Rhea 32915, 32916; MetaNetX MNXR99888.
- Glycerophosphoserine [extracellular space] <-> Glycerophosphoserine [periplasm]. Glycerophosphserine transport via diffusion (extracellular to periplasm), encoded by k141_123_26 or k141_129_67 or k141_20_21 or k141_214_20 or k141_291_1. MetaNetX MNXR99893.
- D-Glucose 6-phosphate [extracellular space] <-> D-Glucose 6-phosphate [periplasm]. Glucose 6-phosphate transport via diffusion (extracellular to periplasm), encoded by k141_123_26 or k141_129_67 or k141_20_21 or k141_214_20 or k141_291_1. MetaNetX MNXR99915.
- Alpha-D-Galactose 1-phosphate [extracellular space] <-> Alpha-D-Galactose 1-phosphate [periplasm]. D-galactose 1-phosphate transport via diffusion (extracellular to periplasm), encoded by k141_123_26 or k141_129_67 or k141_20_21 or k141_214_20 or k141_291_1. MetaNetX MNXR99923.
- D Galactosamine C6H13NO5 [extracellular space] <-> D Galactosamine C6H13NO5 [periplasm]. D Galactosamine transport transport via diffusion extracellular to periplasm, encoded by k141_123_26 or k141_20_21 or k141_214_20 or k141_291_1. MetaNetX MNXR99933.
- Beta D-Galactose [extracellular space] <-> Beta D-Galactose [periplasm]. Beta D-galactose transport via diffusion (extracellular to periplasm), encoded by k141_123_26 or k141_129_67 or k141_20_21 or k141_214_20 or k141_291_1. MetaNetX MNXR99953.
- L-Galactonate [extracellular space] <-> L-Galactonate [periplasm]. L-galactonate transport via diffusion (extracellular to periplasm), encoded by k141_123_26 or k141_129_67 or k141_20_21 or k141_214_20 or k141_291_1. MetaNetX MNXR99959.
- D-Galactonate [extracellular space] <-> D-Galactonate [periplasm]. D-galactonate transport via diffusion (extracellular to periplasm), encoded by k141_123_26 or k141_129_67 or k141_20_21 or k141_214_20 or k141_291_1. MetaNetX MNXR99961.
- D-Galactarate [extracellular space] <-> D-Galactarate [periplasm]. D-galactarte transport via diffusion (extracellular to periplasm), encoded by k141_123_26 or k141_129_67 or k141_20_21 or k141_214_20 or k141_291_1. Rhea 28478, 28479; MetaNetX MNXR99963.
- Galactitol [extracellular space] <-> Galactitol [periplasm]. Galactitol transport via diffusion (extracellular to periplasm), encoded by k141_123_26 or k141_129_67 or k141_20_21 or k141_214_20 or k141_291_1. Rhea 33143, 33144; MetaNetX MNXR100019.
- D-Galacturonate [extracellular space] <-> D-Galacturonate [periplasm]. D-galacturonate transport via diffusion (extracellular to periplasm), encoded by k141_123_26 or k141_129_67 or k141_20_21 or k141_214_20 or k141_291_1. MetaNetX MNXR100021.
- D-Galactose [extracellular space] <-> D-Galactose [periplasm]. D-galactose transport via diffusion (extracellular to periplasm), encoded by k141_123_26 or k141_129_67 or k141_20_21 or k141_214_20 or k141_291_1. Rhea 34915, 34916; MetaNetX MNXR100025.
- D-Glucosamine 6-phosphate [extracellular space] <-> D-Glucosamine 6-phosphate [periplasm]. D-glucosamine 6-phosphate transport via diffusion (extracellular to periplasm), encoded by k141_123_26 or k141_129_67 or k141_20_21 or k141_214_20 or k141_291_1. MetaNetX MNXR100031.
- D-Glucosamine [extracellular space] <-> D-Glucosamine [periplasm]. D-glucosamine transport via diffusion (extracellular to periplasm), encoded by k141_123_26 or k141_129_67 or k141_20_21 or k141_214_20 or k141_291_1. MetaNetX MNXR100035.
- Gamma-butyrobetaine [extracellular space] <-> Gamma-butyrobetaine [periplasm]. Gamma-butyrobetaine transport via diffusion (extracellular to periplasm), encoded by k141_123_26 or k141_20_21 or k141_214_20 or k141_291_1. Rhea 32835, 32836; MetaNetX MNXR100053.
- GDP [extracellular space] <-> GDP [periplasm]. GDP transport via diffusion (extracellular to periplasm), encoded by k141_123_26 or k141_129_67 or k141_20_21 or k141_214_20 or k141_291_1. MetaNetX MNXR100096.
- D-Gluconate [extracellular space] <-> D-Gluconate [periplasm]. D-gluconate transport via diffusion (extracellular to periplasm), encoded by k141_123_26 or k141_129_67 or k141_20_21 or k141_214_20 or k141_291_1. MetaNetX MNXR100210.
- D-Glucarate [extracellular space] <-> D-Glucarate [periplasm]. D-glucarate transport via diffusion (extracellular to periplasm), encoded by k141_123_26 or k141_129_67 or k141_20_21 or k141_214_20 or k141_291_1. Rhea 28474, 28475; MetaNetX MNXR100222.
- D-Glucuronate 1-phosphate [extracellular space] <-> D-Glucuronate 1-phosphate [periplasm]. D-glucuronate 1-phosphate transport via diffusion (extracellular to periplasm), encoded by k141_123_26 or k141_129_67 or k141_20_21 or k141_214_20 or k141_291_1. MetaNetX MNXR100231.
- D-Glucuronate [extracellular space] <-> D-Glucuronate [periplasm]. D-glucuronat transport via diffusion (extracellular to periplasm), encoded by k141_123_26 or k141_129_67 or k141_20_21 or k141_214_20 or k141_291_1. MetaNetX MNXR100235.
- D-Glucose [extracellular space] <-> D-Glucose [periplasm]. Glucose transport via diffusion (extracellular to periplasm), encoded by k141_123_26 or k141_20_21 or k141_214_20 or k141_291_1. MetaNetX MNXR100188.
- L-Glutamine [extracellular space] <-> L-Glutamine [periplasm]. L-glutamine transport via diffusion (extracellular to periplasm), encoded by k141_123_26 or k141_129_67 or k141_20_21 or k141_214_20 or k141_291_1. MetaNetX MNXR100259.
- L-Glutamate [extracellular space] <-> L-Glutamate [periplasm]. L-glutamate transport via diffusion (extracellular to periplasm), encoded by k141_123_26 or k141_129_67 or k141_20_21 or k141_214_20 or k141_291_1. MetaNetX MNXR100301.
- D-Glyceraldehyde [extracellular space] <-> D-Glyceraldehyde [periplasm]. Glyceraldehyde transport via diffusion (extracellular to periplasm), encoded by k141_123_26 or k141_129_67 or k141_20_21 or k141_214_20 or k141_291_1. MetaNetX MNXR100311.